One subsystem of AGORA 1.03 Streptococcus thoraltensis DSM 12221, a genome-scale metabolic model of Streptococcus thoraltensis DSM 12221: 9 reactions and 8 genes.

reaction | equation | compartment | EC | gene rule | PMID
Erythrose 4-phosphate dehydrogenase | D-Erythrose 4-phosphate + H2O + NAD+ ⇌ 4-Phospho-D-erythronate + 2 H+ + NADH | cytosol | 1.2.1.72 | 1123318.3.peg.2103 | -
Erythronate 4-phosphate (4per) dehydrogenase | 4-Phospho-D-erythronate + NAD+ ⇌ H+ + NADH + 2-Oxo-3-hydroxy-4-phosphobutanoate | cytosol | 1.1.1.290 | 1123318.3.peg.1011 or 1123318.3.peg.646 or 1123318.3.peg.936 | -
O-Phospho-4-hydroxy-L-threonine:2-oxoglutarate aminotransferase | L-glutamate(1-) + 2-Oxo-3-hydroxy-4-phosphobutanoate ⇌ 2-Oxoglutarate + O-Phospho-4-hydroxy-L-threonine | cytosol | 2.6.1.52 | 1123318.3.peg.993 | -
4-Hydroxy-L-threonine synthase | H2O + O-Phospho-4-hydroxy-L-threonine → 4-Hydroxy-L-threonine + phosphate | cytosol | 4.2.3, 4.2.3.1 | g.29709.CDS.1038 | -
NAD-dependent threonine 4-phosphate dehydrogenase | NAD+ + O-Phospho-4-hydroxy-L-threonine ⇌ 2-Amino-3-oxo-4-phosphonooxybutyrate + H+ + NADH | cytosol | - | g.29709.CDS.0 or g.29709.CDS.0 | -
4-hydroxythreonine-4-phosphate dehydrogenase | 2-Amino-3-oxo-4-phosphonooxybutyrate + H+ → 3-Amino-2-oxopropyl phosphate + CO2 | cytosol | - | g.29709.CDS.0 | -
Pyridoxamine Kinase | ATP + Pyridoxamine → ADP + H+ + Pyridoxamine 5-phosphate | cytosol | 2.7.1.35 | g.29709.CDS.839 | -
Pyridoxal Kinase | ATP + Pyridoxal → ADP + H+ + Pyridoxal 5-phosphate | cytosol | 2.7.1.35 | g.29709.CDS.839 | -
Pyridoxine Kinase | ATP + Pyridoxine → ADP + H+ + Pyridoxine 5-phosphate | cytosol | 2.7.1.35 | g.29709.CDS.839 | -

Subsystem: Vitamin B6 metabolism